# Cardiolipin Biosynthesis CL(i-14:0/22:0/a-25:0/a-25:0) (PW345553)

Organism: Mus musculus
Category: Metabolic
Propagated by homology from PW255157

## Reactions among these elements
1. Dihydroxyacetone phosphate + NADH => Glycerol 3-phosphate + NAD; catalysed by Glycerol-3-phosphate dehydrogenase [NAD(+)], cytoplasmic (Gpd1)
2. Isotetradecanoyl-CoA + Glycerol 3-phosphate => Coenzyme A + LysoPA(i-14:0/0:0); catalysed by Glycerol-3-phosphate acyltransferase

## Proteins
Glycerol-3-phosphate dehydrogenase [NAD(+)], cytoplasmic (Gpd1, P13707); Glycerol-3-phosphate dehydrogenase [NAD(+)], cytoplasmic (Gpd1, Q5DTS5); 1-Acyl-sn-glycerol-3-phosphate acyltransferase epsilon (Agpat5, Q9D1E8); 1-acyl-sn-glycerol-3-phosphate acyltransferase epsilon (Agpat5, Q8CGN6); Phosphatidate cytidylyltransferase 2 (Cds2, Q99L43); Phosphatidate cytidylyltransferase 2 (Cds2, Q6NSU1); CDP-diacylglycerol--glycerol-3-phosphate 3-phosphatidyltransferase, mitochondrial (Pgs1, Q8BHF7); CDP-diacylglycerol--glycerol-3-phosphate 3-phosphatidyltransferase, mitochondrial (Pgs1, Q8R4R7); Phosphatidylglycerophosphatase and protein-tyrosine phosphatase 1 (Ptpmt1, Q66GT5); Phosphatidylglycerophosphatase and protein-tyrosine phosphatase 1 (Ptpmt1, Q9D622); Glycerol-3-phosphate acyltransferase; Cardiolipin synthase

## Genes in the diagram
Gpam, Crls1

## Metabolites
CDP-DG(a-25:0/a-25:0); Coenzyme A; Cytidine monophosphate; Cytidine triphosphate; Dihydroxyacetone phosphate; Docosanoyl-CoA; Glycerol 3-phosphate; Hydrogen Ion; Isotetradecanoyl-CoA; LysoPA(i-14:0/0:0); NAD; NADH; PG(16:0/16:0); Phosphate; Pyrophosphate; Water

## Description
Cardiolipin (CL) is an important component of the inner mitochondrial membrane where it constitutes about 20% of the total lipid composition. It is essential for the optimal function of numerous enzymes that are involved in mitochondrial energy metabolism (Wikipedia). Cardiolipin biosynthesis occurs mainly in the mitochondria, but there also exists an alternative synthesis route for CDP-diacylglycerol that takes place in the endoplasmic reticulum. This second route may supplement this pathway. All membrane-localized enzymes are coloured dark green in the image. First, dihydroxyacetone phosphate (or glycerone phosphate) from glycolysis is used by the cytosolic enzyme glycerol-3-phosphate dehydrogenase [NAD(+)] to synthesize sn-glycerol 3-phosphate. Second, the mitochondrial outer membrane enzyme glycerol-3-phosphate acyltransferase esterifies an acyl-group to the sn-1 position of sn-glycerol 3-phosphate to form 1-acyl-sn-glycerol 3-phosphate (lysophosphatidic acid or LPA). Third, the enzyme 1-acyl-sn-glycerol-3-phosphate acyltransferase converts LPA into phosphatidic acid (PA or 1,2-diacyl-sn-glycerol 3-phosphate) by esterifying an acyl-group to the sn-2 position of the glycerol backbone. PA is then transferred to the inner mitochondrial membrane to continue cardiolipin synthesis. Fourth, magnesium-dependent phosphatidate cytidylyltransferase catalyzes the conversion of PA into CDP-diacylglycerol. Fifth, CDP-diacylglycerol--glycerol-3-phosphate 3-phosphatidyltransferase synthesizes phosphatidylglycerophosphate (PGP). Sixth, phosphatidylglycerophosphatase and protein-tyrosine phosphatase dephosphorylates PGP to form phosphatidylglycerol (PG). Last, cardiolipin synthase catalyzes the synthesis of cardiolipin by transferring a phosphatidyl group from a second CDP-diacylglycerol to PG. It requires a divalent metal cation cofactor.